One subsystem of cleanWorkspace (franciscozorrilla/Chalmers-iGEM2018), a genome-scale metabolic model of an organism or community that the file does not name: 18 reactions.

reaction | equation | compartment | EC | gene rule | PMID
acetolactate synthase | 2 Pyruvate => (S)-2-Acetolactate + CO2 | system | 2.2.1.6 | - | -
ketol-acid reductoisomerase (2,3-dihydroxy-3-methylbutanoate) | (R)-2,3-Dihydroxy-3-methylbutanoate + NADP+ <=> (S)-2-Acetolactate + NADPH | system | 1.1.1.383, 1.1.1.86 | - | -
dihydroxy-acid dehydratase (2,3-dihydroxy-3-methylbutanoate) | (R)-2,3-Dihydroxy-3-methylbutanoate => 3-Methyl-2-oxobutanoate + H2O | system | 4.2.1.9 | - | -
2-isopropylmalate synthase | 3-Methyl-2-oxobutanoate + Acetyl-CoA + H2O => 3-Carboxy-3-hydroxy-4-methylpentanoate + CoA | system | 2.3.3.13 | - | -
2-isopropylmalate hydratase | 2-Isopropylmaleate + H2O <=> 3-Carboxy-3-hydroxy-4-methylpentanoate | system | 4.2.1.33 | - | -
valine transaminase | 3-Methyl-2-oxobutanoate + L-Glutamate <=> 2-Oxoglutarate + L-Valine | system | 2.6.1.42, 2.6.1.6 | - | -
isoleucine transaminase | (S)-3-Methyl-2-oxopentanoate + L-Glutamate <=> 2-Oxoglutarate + L-Isoleucine | system | 2.6.1.42 | - | -
Dihydroxy-acid dehydratase (2,3-dihydroxy-3-methylpentanoate) | (R)-2,3-Dihydroxy-3-methylpentanoate => (S)-3-Methyl-2-oxopentanoate + H2O | system | 4.2.1.9 | - | -
3-isopropylmalate dehydratase | 2-Isopropylmaleate + H2O <=> 3-Carboxy-2-hydroxy-4-methylpentanoate | system | 4.2.1.33 | - | -
3-isopropylmalate dehydrogenase | 3-Carboxy-2-hydroxy-4-methylpentanoate + NAD+ => 3-Carboxy-4-methyl-2-oxopentanoate + NADH | system | 1.1.1.85 | - | -
2-Oxo-4-methyl-3-carboxypentanoate decarboxylation | 3-Carboxy-4-methyl-2-oxopentanoate => 4-Methyl-2-oxopentanoate + CO2 | system | 1.1.1.85 | - | -
leucine transaminase (irreversible) | 4-Methyl-2-oxopentanoate + L-Glutamate => 2-Oxoglutarate + L-Leucine | system | 2.6.1.42, 2.6.1.6, 2.6.1.67 | - | -
ketol-acid reductoisomerase (2-Acetolactate) | (R)-2,3-Dihydroxy-3-methylpentanoate + NADP+ <=> (S)-2-Aceto-2-hydroxybutanoate + NADPH | system | 1.1.1.86 | - | -
2-isopropylmalate synthase | Acetyl-CoA + H2O + Pyruvate => CoA + (R)-2-Methylmalate | system | - | - | -
(R)-2-Methylmalate hydro-lyase | (R)-2-Methylmalate => H2O + 2-Methylmaleate | system | - | - | -
LEUCD | H2O + 2-Methylmaleate => D-erythro-3-Methylmalate | system | - | - | -
(2R,3S)-3-methylmalate:NAD+ oxidoreductase | NAD+ + D-erythro-3-Methylmalate => 2-Oxobutanoate + CO2 + NADH | system | - | - | -
2-aceto-2-hydroxybutanoate synthase | 2-Oxobutanoate + Pyruvate => (S)-2-Aceto-2-hydroxybutanoate + CO2 | system | 2.2.1.6 | - | -

Subsystem: Valine, Leucine, and Isoleucine Metabolism